One subsystem of KBase model GCF_000023865.1, a genome-scale metabolic model of Saccharomonospora viridis DSM 43017: 14 reactions and 16 genes.
The model file names no subsystems; reactions are grouped by the subsystem or pathway that their identifiers have in BiGG, VMH, KEGG or MetaCyc, so a group may be only a fragment of its pathway.

1. 5-Methylthio-5-deoxy-D-ribose-1-phosphate ketol-isomerase, EC 5.3.1.23
   methylthioribose-1-phosphate ⇌ methylthioribulose-1-phosphate  (cytosol)
   Genes: SVIR_RS04180

2. Acetyl-CoA:L-homoserine O-acetyltransferase, EC 2.3.1.31
   Acetyl-CoA + L-Homoserine → CoA + O-Acetyl-L-homoserine  (cytosol)
   Genes: SVIR_RS06715

3. O-acetyl-L-homoserine acetate-lyase (L-homocysteine forming)
   H2S2O3 + O-Acetyl-L-homoserine + trdrd → Acetate + H+ + Sulfite + Homocysteine + trdox  (cytosol)
   Genes: SVIR_RS06710

4. S-Adenosyl-L-methionine:L-homocysteine S-methyltransferase, EC 2.1.1.10
   S-Adenosyl-L-methionine + Homocysteine → S-Adenosyl-homocysteine + L-Methionine + H+  (cytosol)
   Genes: SVIR_RS18300

5. S-Adenosyl-L-homocysteine hydrolase, EC 3.3.1.1
   H2O + S-Adenosyl-homocysteine ⇌ Homocysteine + Adenosine  (cytosol)
   Genes: SVIR_RS13185 and SVIR_RS05645

6. 5-Methyltetrahydrofolate:L-homocysteine S-methyltransferase, EC 2.1.1.13
   Homocysteine + 5-Methyltetrahydrofolate ⇌ L-Methionine + Tetrahydrofolate  (cytosol)
   Genes: SVIR_RS13190

7. ATP:L-methionine S-adenosyltransferase, EC 2.5.1.6
   H2O + ATP + L-Methionine → Phosphate + PPi + S-Adenosyl-L-methionine + H+  (cytosol)
   Genes: SVIR_RS13200 and SVIR_RS07620

8. S-adenosyl-L-methionine carboxy-lyase [(5-deoxy-5-adenosyl)(3-aminopropyl)methylsulfonium-forming], EC 4.1.1.50
   S-Adenosyl-L-methionine + H+ → CO2 + S-Adenosylmethioninamine  (cytosol)
   Genes: SVIR_RS12020

9. S-Adenosylmethioninamine:putrescine 3-aminopropyltransferase, EC 2.5.1.16
   Putrescine + S-Adenosylmethioninamine → H+ + 5-Methylthioadenosine + Spermidine  (cytosol)
   Genes: SVIR_RS01080 and SVIR_RS12025

10. L-methionine:oxidized-thioredoxin S-oxidoreductase, EC 1.8.4.13, 1.8.4.14
   H2O + L-Methionine + trdox ⇌ L-Methionine S-oxide + trdrd  (cytosol)
   Genes: SVIR_RS00395

11. O-acetyl-L-homoserine:hydrogen sulfide S-(3-amino-3-carboxypropyl)transferase, EC 2.5.1.49, 4.2.99.10
   H2S + O-Acetyl-L-homoserine → Acetate + Homocysteine  (cytosol)
   Genes: SVIR_RS06710

12. O3-acetyl-L-serine:hydrogen-sulfide 2-amino-2-carboxyethyltransferase, EC 2.5.1.47, 2.5.1.65
   H2S + O-Acetyl-L-serine → Acetate + L-Cysteine  (cytosol)
   Genes: SVIR_RS14240 and SVIR_RS01490

13. L-Cysteine hydrogen-sulfide-lyase (deaminating; pyruvate-forming), EC 4.1.99.1, 4.4.1.1, 4.4.1.28
   H2O + L-Cysteine → NH3 + Pyruvate + H+ + H2S  (cytosol)
   Genes: SVIR_RS15580

14. O4-succinyl-L-homoserine:hydrogen sulfide S-(3-amino-3-carboxypropyl)transferase, EC 2.5.1.-, 2.5.1.48
   H2S + O-Succinyl-L-homoserine → Succinate + Homocysteine  (cytosol)
   Genes: SVIR_RS06710

Genes: SVIR_RS18300, SVIR_RS14240, SVIR_RS01490, SVIR_RS04180, SVIR_RS06710, SVIR_RS15580, SVIR_RS13200, SVIR_RS07620, SVIR_RS00395, SVIR_RS06715, SVIR_RS13190, SVIR_RS01080, SVIR_RS12025, SVIR_RS13185, SVIR_RS05645, SVIR_RS12020

Subsystem: Cysteine and methionine metabolism